Histidine metabolism in Bacillus cereus BAG3O 2
Subsystem of AGORA2 Bacillus cereus BAG3O 2, a genome-scale metabolic model of Bacillus cereus BAG3O 2, version 2.01. It holds 20 reactions and 35 genes.

reaction | equation | compartment | EC | gene rule | PMID
4-imidazolone-5-propanoate:oxygen oxidoreductase | Hydrogen peroxide + Hydantoin-5-propionate <=> 4-Imidazolone-5-propanoate + H2O + O2 | cytosol | - | WP_000940074.1 or WP_001065548.1 | -
Imidazolonepropionase | 4-Imidazolone-5-propanoate + H2O => N-Formimidoyl-L-glutamate + H+ | cytosol | 3.5.2.7 | (IE1_RS09505 or WP_000887540.1) or (WP_000711563.1 or IE1_RS26800) | -
formimidoylglutamase | N-Formimidoyl-L-glutamate + H2O + H+ => Formamide + L-glutamate | cytosol | 3.5.3.8 | IE1_RS09510 or IE1_RS26130 | -
Histidinol-phosphate aminotransferase (EC 2.6.1.9) | 2-Oxoglutarate + L-Histidinol phosphate <=> L-glutamate + 3-(Imidazol-4-yl)-2-oxopropyl phosphate | cytosol | 2.6.1.9 | 1053182.3.2647_9.peg or 1053182.3.4079_9.peg | -
ATP phosphoribosyltransferase | ATP + 5-Phospho-alpha-D-ribose 1-diphosphate => Diphosphate + 1-(5-Phosphoribosyl)-ATP | cytosol | 2.4.2.17 | 1053182.3.4190_1.peg or 1053182.3.4191_2.peg | -
phosphoribosyl-ATP pyrophosphatase | H2O + 1-(5-Phosphoribosyl)-ATP => H+ + Diphosphate + 1-(5-Phosphoribosyl)-AMP | cytosol | 3.6.1.31 | 1053182.3.4183_4.peg | -
phosphoribosyl-AMP cyclohydrolase | H2O + 1-(5-Phosphoribosyl)-AMP => 1-(5-Phosphoribosyl)-5-[(5-phosphoribosylamino)methylideneamino]imidazole-4-carboxamide | cytosol | 3.5.4.19 | 1053182.3.4184_5.peg | -
1-(5-phosphoribosyl)-5-[(5-phosphoribosylamino)methylideneamino)imidazole-4-carboxamide isomerase | 1-(5-Phosphoribosyl)-5-[(5-phosphoribosylamino)methylideneamino]imidazole-4-carboxamide <=> 5-[(5-phospho-1-deoxyribulos-1-ylamino)methylideneamino]-1-(5-phosphoribosyl)imidazole-4-carboxamide | cytosol | 5.3.1.16 | 1053182.3.4186_6.peg | -
Imidazole-glycerol-3-phosphate synthase | L-glutamine + 5-[(5-phospho-1-deoxyribulos-1-ylamino)methylideneamino]-1-(5-phosphoribosyl)imidazole-4-carboxamide => 5-Amino-1-(5-Phospho-D-ribosyl)imidazole-4-carboxamide + D-erythro-1-(Imidazol-4-yl)glycerol 3-phosphate + L-glutamate + H+ | cytosol | 2.4.2.- | 1053182.3.4187_7.peg | -
imidazoleglycerol-phosphate dehydratase | D-erythro-1-(Imidazol-4-yl)glycerol 3-phosphate => H2O + 3-(Imidazol-4-yl)-2-oxopropyl phosphate | cytosol | 4.2.1.19 | 1053182.3.4188_8.peg | -
histidinol-phosphatase | H2O + L-Histidinol phosphate => L-Histidinol + phosphate | cytosol | 3.1.3.15 | 1053182.3.3488_14.peg or 1053182.3.4182_11.peg | -
histidinol dehydrogenase | H2O + L-Histidinol + 2 NAD+ => 3 H+ + L-histidine + 2 NADH | cytosol | 1.1.1.23 | 1053182.3.4189_15.peg | -
Formation of Methyl-Histidine | S-Adenosyl-L-methionine + L-histidine <=> 3-Methylhistidine + S-Adenosyl-L-homocysteine + H+ | cytosol | - | WP_000444386.1 or IE1_RS21765 | -
Histidase | L-histidine => Ammonium + Urocanate | cytosol | 4.3.1.3 | WP_000631875.1 or IE1_RS09495 | -
Urocanase | H2O + Urocanate => 4-Imidazolone-5-propanoate | cytosol | 4.2.1.49 | WP_000416946.1 or IE1_RS09500 | -
L-histidinol:NAD+ oxidoreductase | L-Histidinol + NAD+ <=> H+ + L-Histidinal + NADH | cytosol | - | (IE1_RS20830 or WP_000490301.1 or WP_000402914.1) or (WP_000490301.1 or WP_000402914.1 or IE1_RS20830) | -
L-histidinal:NAD+ oxidoreductase | H2O + L-Histidinal + NAD+ => 2 H+ + L-histidine + NADH | cytosol | - | (IE1_RS20830 or WP_000490301.1 or WP_000402914.1) or (WP_000402914.1 or WP_000490301.1 or IE1_RS20830) | -
Imidazole Acetaldeyde Dehydrogenase | H2O + imidazole-4-acetaldehyde + NAD+ => 2 H+ + imidazol-4-ylacetate + NADH | cytosol | 1.2.1.3 | IE1_RS21445 or WP_000028380.1 or WP_000716461.1 or IE1_RS10000 | -
iad[c] amidohydrolase | H2O + Indole-3-acetamide => indole-3-acetate + Ammonium | cytosol | 3.5.1.4 | IE1_RS07610 | -
N-Formyl-L-aspartate amidohydrolase | H2O + N-Formyl-L-aspartate <=> L-aspartate + Formate | cytosol | - | IE1_RS17195 | -

Genes: WP_000444386.1, IE1_RS21765, WP_000940074.1, WP_001065548.1, 1053182.3.4190_1.peg, 1053182.3.4191_2.peg, IE1_RS09510, IE1_RS26130, WP_000631875.1, IE1_RS09495, 1053182.3.4189_15.peg, IE1_RS20830, WP_000490301.1, WP_000402914.1, 1053182.3.3488_14.peg, 1053182.3.4182_11.peg, 1053182.3.2647_9.peg, 1053182.3.4079_9.peg, 1053182.3.4187_7.peg, 1053182.3.4188_8.peg, IE1_RS21445, WP_000028380.1, WP_000716461.1, IE1_RS10000, IE1_RS07610, IE1_RS09505, WP_000887540.1, WP_000711563.1, IE1_RS26800, IE1_RS17195, 1053182.3.4184_5.peg, 1053182.3.4183_4.peg, 1053182.3.4186_6.peg, WP_000416946.1, IE1_RS09500